Phospholipid Biosynthesis CL(16:1(9Z)/16:1(9Z)/17:0cycw7/16:1(9Z)) (SMP0001553, PW001538)

Organism: Escherichia coli
Category: Metabolite Pathway / Metabolic

Summary:
Phospholipids are membrane components in E. coli. The major phospholipids of E. coli are phosphatidylethanolamine, phosphatidylglycerol, and cardiolipin. All phospholipids contain sn-glycerol-3-phosphate esterified with fatty acids at the sn-1 and sn-2 positions. The reaction starts from a glycerone phosphate (dihydroxyacetone phosphate) produced in glycolysis. The glycerone phosphate is transformed into an sn-glycerol 3-phosphate (glycerol 3 phosphate) by NADPH-driven glycerol-3-phosphate dehydrogenase. sn-Glycerol 3-phosphate is transformed to a 1-acyl-sn-glycerol 3-phosphate (lysophosphatidic acid). This can be achieved by an sn-glycerol-3-phosphate acyltransferase that interacts either with a long-chain acyl-CoA or with an acyl-[acp]. The 1-acyl-sn-glycerol 3-phosphate is transformed into a 1,2-diacyl-sn-glycerol 3-phosphate (phosphatidic acid) through a 1-acylglycerol-3-phosphate O-acyltransferase. This compound is then converted into a CPD-diacylglycerol through a CTP phosphatidate cytididyltransferase. CPD-diacylglycerol can be transformed either into an L-1-phosphatidylserine or an L-1-phosphatidylglycerol-phosphate through a phosphatidylserine synthase or a phosphatidylglycerophosphate synthase, respectively. The L-1-phosphatidylserine transforms into L-1-phosphatidylethanolamine through a phosphatidylserine decarboxylase. On the other hand, L-1-phosphatidylglycerol-phosphate gets transformed into an L-1-phosphatidyl-glycerol through a phosphatidylglycerophosphatase. These 2 products combine to produce a cardiolipin and an ethanolamine. The L-1 phosphatidyl-glycerol can also interact with cardiolipin synthase resulting in a glycerol and a cardiolipin.

Steps:
1. Dihydroxyacetone phosphate + Hydrogen Ion + NADPH => NADP + Glycerol 3-phosphate; enzyme: glycerol-3-phosphate dehydrogenase (aerobic) (gpsA); EC 1.1.1.94
2. Acyl carrier protein (acpP) + Glycerol 3-phosphate => Acyl carrier protein (acpP) + LPA(18:1(9Z)/0:0); enzyme: Glycerol-3-phosphate acyltransferase (plsB)
3. LPA(18:1(9Z)/0:0) + Stearoyl-CoA => Coenzyme A + DG(19:1(9Z)/18:1(9Z)/0:0); enzyme: 1-acyl-sn-glycerol-3-phosphate acyltransferase (plsC)
4. Cytidine triphosphate + Hydrogen Ion + DG(19:1(9Z)/18:1(9Z)/0:0) => CDP-DG(19:1(9Z)/18:1(9Z)) + Pyrophosphate; enzyme: Phosphatidate cytidylyltransferase (cdsA)
5. CDP-DG(19:1(9Z)/18:1(9Z)) + Glycerol 3-phosphate => Cytidine monophosphate + Hydrogen Ion + PGP(18:1(9Z)/18:1(9Z)); enzyme: CDP-diacylglycerol--glycerol-3-phosphate 3-phosphatidyltransferase (pgsA)
6. CDP-DG(19:1(9Z)/18:1(9Z)) + L-Serine => Cytidine monophosphate + Hydrogen Ion + PS(19:iso/18:1(9Z)); enzyme: CDP-diacylglycerol--serine O-phosphatidyltransferase (pssA)
7. Acyl carrier protein (acpP) + LPA(18:1(9Z)/0:0) => Acyl carrier protein (acpP) + DG(19:1(9Z)/18:1(9Z)/0:0); enzyme: 1-acyl-sn-glycerol-3-phosphate acyltransferase (plsC)
8. Octadecenoyl-CoA (N-C18:1CoA) + Glycerol 3-phosphate => Coenzyme A + LPA(18:1(9Z)/0:0); enzyme: Glycerol-3-phosphate acyltransferase (plsB)
9. PS(16:0/17:0) + Hydrogen Ion => PE(16:0/17:0cycw7c) + Carbon dioxide; enzyme: Phosphatidylserine decarboxylase proenzyme (psd)
10. PGP(16:1(9Z)/16:1(9Z)) + Water => PG(16:1(9Z)/16:1(9Z)) + Phosphate; enzyme: phosphatidylglycerophosphatase (pgpB, pgpA)
11. PE(16:1(9Z)/17:0) + PG(16:1(9Z)/16:1(9Z)) => CL(16:1(9Z)/16:1(9Z)/17:0cycw7c/16:1(9Z)) + Ethanolamine; enzyme: cardiolipin synthase c (clsC)

Linked pathways:
glycolysis and pyruvate dehydrogenase (SMP00807)

Proteins:
1-acyl-sn-glycerol-3-phosphate acyltransferase (plsC, P26647); Glycerol-3-phosphate dehydrogenase [NAD(P)+] (gpsA, P0A6S7); Phosphatidylglycerophosphatase A (pgpA, P18200); CDP-diacylglycerol--serine O-phosphatidyltransferase (pssA, P23830); Acyl carrier protein (acpP, P0A6A8); Glycerol-3-phosphate acyltransferase (plsB, P0A7A7); CDP-diacylglycerol--glycerol-3-phosphate 3-phosphatidyltransferase (pgsA, P0ABF8); cardiolipin synthase c (clsC, P75919); Phosphatidate cytidylyltransferase (cdsA, P0ABG1); Phosphatidylserine decarboxylase proenzyme (psd, P0A8K1); Phosphatidylglycerophosphatase B (pgpB, P0A924)

Metabolites:
CDP-DG(19:1(9Z)/18:1(9Z)); CL(16:1(9Z)/16:1(9Z)/17:0cycw7c/16:1(9Z)); Carbon dioxide; Coenzyme A; Cytidine monophosphate; Cytidine triphosphate; DG(19:1(9Z)/18:1(9Z)/0:0); Dihydroxyacetone phosphate; Ethanolamine; Glycerol 3-phosphate; Hydrogen Ion; L-Serine; LPA(18:1(9Z)/0:0); NADP; NADPH; Octadecenoyl-CoA (N-C18:1CoA); PE(16:0/17:0cycw7c); PE(16:1(9Z)/17:0); PG(16:1(9Z)/16:1(9Z)); PGP(16:1(9Z)/16:1(9Z)); PGP(18:1(9Z)/18:1(9Z)); PS(16:0/17:0); PS(19:iso/18:1(9Z)); Phosphate; Pyrophosphate; Stearoyl-CoA; Water

References:
PMID 26443744, PMID 8041620, PMID 9278503, PMID 16738553, PMID 10074094, PMID 6251087, PMID 6997313, PMID 1557036, PMID 2995358, PMID 2002065, PMID 9205837, PMID 3042771, PMID 7610040, PMID 3003065, PMID 8195097, PMID 9097040, PMID 2846511, PMID 8940025